One subsystem of BiGGr 562_53992, a genome-scale metabolic model of Escherichia coli (genome 562.53992): 24 reactions and 24 genes.
The model file names no subsystems; reactions are grouped by the subsystem or pathway that their identifiers have in BiGG, VMH, KEGG or MetaCyc, so a group may be only a fragment of its pathway.

- D-erythrose 4-phosphate(2-) + H2O + phosphonatoenolpyruvate -> 7-phospho-2-dehydro-3-deoxy-D-arabino-heptonate + phosphate in the cytosol. 3-deoxy-D-arabino-heptulosonate 7-phosphate synthetase (EC 2.5.1.54), encoded by MKKCJAIF_00702 or MKKCJAIF_03428 or MKKCJAIF_04854.
- 7-phospho-2-dehydro-3-deoxy-D-arabino-heptonate -> 3-dehydroquinate + phosphate in the cytosol. 3-dehydroquinate synthase (EC 4.2.3.4), encoded by MKKCJAIF_01492.
- 3-dehydroquinate -> 3-dehydroshikimate + H2O in the cytosol. 3-dehydroquinate dehydratase, irreversible (EC 4.2.1.10), encoded by MKKCJAIF_04842.
- 3-dehydroshikimate + hydron + NADPH(4-) <-> NADP(3-) + shikimate in the cytosol. shikimate dehydrogenase (EC 1.1.1.25, 1.1.1.282), encoded by MKKCJAIF_01405 or MKKCJAIF_04841.
- NADP(3-) + (-)-quinic acid -> 3-dehydroquinate + 2 hydron + NADPH(4-) in the cytosol. Quinate dehydrogenase (NADP), encoded by MKKCJAIF_04841.
- 1-(2-carboxylatophenylamino)-1-deoxy-D-ribulose 5-phosphate(3-) + hydron -> (1S,2R)-1-C-(indol-3-yl)glycerol 3-phosphate(2-) + CO2 + H2O in the cytosol. indole-3-glycerol-phosphate synthase (EC 4.1.1.48), encoded by MKKCJAIF_04339.
- (1S,2R)-1-C-(indol-3-yl)glycerol 3-phosphate(2-) -> glyceraldehyde 3-phosphate(2-) + 3H-indole in the cytosol. tryptophan synthase (indoleglycerol phosphate) (EC 4.1.2.8, 4.2.1.20), encoded by MKKCJAIF_04337 and MKKCJAIF_04338.
- H2O + L-tryptophan zwitterion <-> 3H-indole + ammonium + pyruvate in the cytosol. Tryptophanase (L-tryptophan) (EC 4.1.99.1), encoded by MKKCJAIF_01909.
- 3H-indole + L-serine -> H2O + L-tryptophan zwitterion in the cytosol. tryptophan synthase (indole) (EC 4.2.1.122, 4.2.1.20), encoded by MKKCJAIF_04337 and MKKCJAIF_04338.
- (1S,2R)-1-C-(indol-3-yl)glycerol 3-phosphate(2-) + L-serine -> glyceraldehyde 3-phosphate(2-) + H2O + L-tryptophan zwitterion in the cytosol. tryptophan synthase (indoleglycerol phosphate) (EC 4.2.1.20), encoded by MKKCJAIF_04337 and MKKCJAIF_04338.
- hydron + prephenate(2-) -> CO2 + H2O + keto-phenylpyruvate in the cytosol. prephenate dehydratase (EC 4.2.1.51, 4.2.1.91), encoded by MKKCJAIF_00700.
- 2-oxoglutarate(2-) + L-phenylalanine zwitterion <-> L-glutamate(1-) + keto-phenylpyruvate in the cytosol. phenylalanine transaminase (EC 2.6.1.1, 2.6.1.5, 2.6.1.57), encoded by MKKCJAIF_02294 or MKKCJAIF_03655 or MKKCJAIF_01971.
- 2-oxoglutarate(2-) + L-tyrosine <-> 3-(4-hydroxyphenyl)pyruvate + L-glutamate(1-) in the cytosol. tyrosine transaminase (EC 2.6.1.1, 2.6.1.5, 2.6.1.57), encoded by MKKCJAIF_02294 or MKKCJAIF_03655 or MKKCJAIF_01971.
- ATP(4-) + shikimate -> ADP(3-) + hydron + 3-phosphonatoshikimate(3-) in the cytosol. shikimate kinase (EC 2.7.1.71), encoded by MKKCJAIF_01493 or MKKCJAIF_03069.
- phosphonatoenolpyruvate + 3-phosphonatoshikimate(3-) <-> 5-O-(1-carboxylatovinyl)-3-phosphonatoshikimate + phosphate in the cytosol. 3-phosphoshikimate 1-carboxyvinyltransferase (EC 2.5.1.19), encoded by MKKCJAIF_03635.
- 5-O-(1-carboxylatovinyl)-3-phosphonatoshikimate -> chorismate(2-) + phosphate in the cytosol. chorismate synthase (EC 4.2.3.5), encoded by MKKCJAIF_00346.
- chorismate(2-) + L-glutamine -> anthranilate + L-glutamate(1-) + hydron + pyruvate in the cytosol. anthranilate synthase (EC 4.1.3.27), encoded by MKKCJAIF_04340 and MKKCJAIF_04341.
- anthranilate + 5-O-phosphonato-alpha-D-ribofuranosyl diphosphate(5-) -> diphosphate(3-) + N-(5-phosphonato-beta-D-ribosyl)anthranilate in the cytosol. anthranilate phosphoribosyltransferase (EC 2.4.2.18), encoded by MKKCJAIF_04340.
- N-(5-phosphonato-beta-D-ribosyl)anthranilate -> 1-(2-carboxylatophenylamino)-1-deoxy-D-ribulose 5-phosphate(3-) in the cytosol. phosphoribosylanthranilate isomerase (irreversible) (EC 5.3.1.24), encoded by MKKCJAIF_04339.
- acetyl-CoA(4-) + anthranilate -> N-acetylanthranilate + coenzyme A(4-) in the cytosol. acetyl-CoA:anthranilate acetyltransferase, encoded by MKKCJAIF_04510.
- chorismate(2-) -> prephenate(2-) in the cytosol. chorismate mutase (EC 5.4.99.5), encoded by MKKCJAIF_00700 or MKKCJAIF_00701.
- NAD(1-) + prephenate(2-) -> 3-(4-hydroxyphenyl)pyruvate + CO2 + NADH(2-) in the cytosol. prephenate dehydrogenase (EC 1.3.1.12), encoded by MKKCJAIF_00701.
- H2O + O(4)-phosphonatotyrosine(2-) -> phosphate + L-tyrosine in the periplasm. phospho-L-tyrosine phosphatase (periplasmic), encoded by MKKCJAIF_02296.
- NAD(1-) + (-)-quinic acid -> 3-dehydroquinate + 2 hydron + NADH(2-) in the cytosol. Quinate dehydrogenase (EC 1.1.1.24, 1.1.1.282), encoded by MKKCJAIF_04841.

Genes: MKKCJAIF_01405, MKKCJAIF_04841, MKKCJAIF_01909, MKKCJAIF_04337, MKKCJAIF_04338, MKKCJAIF_03635, MKKCJAIF_04340, MKKCJAIF_04341, MKKCJAIF_00700, MKKCJAIF_00701, MKKCJAIF_00346, MKKCJAIF_04339, MKKCJAIF_04842, MKKCJAIF_00702, MKKCJAIF_03428, MKKCJAIF_04854, MKKCJAIF_02294, MKKCJAIF_03655, MKKCJAIF_01971, MKKCJAIF_04510, MKKCJAIF_02296, MKKCJAIF_01493, MKKCJAIF_03069, MKKCJAIF_01492

Subsystem: Tyrosine, Tryptophan, and Phenylalanine Metabolism